One subsystem of 2676753.3 (emmamglass/Gardnerella_Pangenome), a genome-scale metabolic model of Bifidobacteriaceae bacterium NR043: 36 reactions and 5 genes.
The model file names no subsystems; reactions are grouped by the subsystem or pathway that their identifiers have in BiGG, VMH, KEGG or MetaCyc, so a group may be only a fragment of its pathway.
The model names genes by KEGG entries, such as gva:HMPREF0424_0949. These are probably homologs, not this organism's own genes.

reaction | equation | compartment | EC | gene rule | PMID
Acyl-Coenzyme A Ligase | Palmitate + ATP + CoA => Palmitoyl-CoA + PPi + AMP + H+ | cytosol | 6.2.1.3 | gva:HMPREF0424_0949 or gva:HMPREF0424_0812 or gva:HMPREF0424_0860 | -
3-Oxo-Dodecanoyl-[Acyl-Carrier Protein] Reductase | D-3-Hydroxydodecanoyl-[acp] + NADP <=> 3-oxododecanoyl-acp + NADPH | cytosol | 1.1.1.100, 2.3.1.85, 2.3.1.86 | gva:HMPREF0424_1197 | -
3-oxo-dodecanoyl-[acyl-carrier protein] synthase | Decanoyl-ACP + Malonyl-acyl-carrierprotein- <=> CO2 + 3-oxododecanoyl-acp + ACP | cytosol | 2.3.1.179, 2.3.1.180, 2.3.1.41 | gva:HMPREF0424_1197 | -
3-oxoacyl-[acyl-carrier-protein] synthase | Myristoyl-ACP + Malonyl-acyl-carrierprotein- <=> 3-oxohexadecanoyl-acp + CO2 + ACP | cytosol | 2.3.1.179, 2.3.1.180, 2.3.1.41 | gva:HMPREF0424_1197 | -
(3R)-3-Hydroxypalmitoyl-[acyl-carrier-protein]:NADP+ oxidoreductase | R-3-hydroxypalmitoyl-acyl-carrierprotein- + NADP + 2 H+ <=> NADPH + 3-oxohexadecanoyl-acp | cytosol | 1.1.1.100, 2.3.1.85, 2.3.1.86 | gva:HMPREF0424_1197 | -
Acetoacetyl-[Acyl-Carrier Protein] Synthase | Acetyl-ACP + Malonyl-acyl-carrierprotein- <=> Acetoacetyl-ACP + CO2 + ACP | cytosol | 2.3.1.179, 2.3.1.180, 2.3.1.41 | gva:HMPREF0424_1197 | -
(3R)-3-Hydroxybutanoyl-[acyl-carrier protein]:NADP+ oxidoreductase | (R)-3-Hydroxybutanoyl-[acyl-carrier protein] + NADP <=> NADPH + Acetoacetyl-ACP | cytosol | 1.1.1.100, 2.3.1.85, 2.3.1.86 | gva:HMPREF0424_1197 | -
3-Oxoacyl-[Acyl-Carrier-Protein] Synthase Homolog | hexadecanoyl-acp + H+ + Malonyl-acyl-carrierprotein- <=> 3-Oxostearoyl-[acp] + CO2 + ACP | cytosol | 2.3.1.-, 2.3.1.179, 2.3.1.41 | gva:HMPREF0424_1197 | -
Beta-Ketoacyl-Acp Synthetase | Dodecanoyl-ACP + Malonyl-acyl-carrierprotein- <=> CO2 + 3-oxotetradecanoyl-acp + ACP | cytosol | 2.3.1.179, 2.3.1.180, 2.3.1.41 | gva:HMPREF0424_1197 | -
3-Oxo-Meristoyl-[Acyl-Carrier Protein] Reductase | HMA + NADP <=> 3-oxotetradecanoyl-acp + NADPH | cytosol | 1.1.1.100, 2.3.1.85, 2.3.1.86 | gva:HMPREF0424_1197 | -
FabD | Malonyl-CoA + H+ + ACP <=> CoA + Malonyl-acyl-carrierprotein- | cytosol | 2.3.1.39, 2.3.1.85, 2.3.1.86 | gva:HMPREF0424_1197 | -
3-oxo-decanoyl-[acyl-carrier protein] synthase | Octanoyl-ACP + Malonyl-acyl-carrierprotein- <=> 3-oxodecanoyl-acp + CO2 + ACP | cytosol | 2.3.1.179, 2.3.1.180, 2.3.1.41 | gva:HMPREF0424_1197 | -
(3R)-3-Hydroxydecanoyl-[acyl-carrier-protein]:NADP+ oxidoreductase | (R)-3-Hydroxydecanoyl-[acyl-carrier protein] + NADP <=> NADPH + H+ + 3-oxodecanoyl-acp | cytosol | 1.1.1.100, 2.3.1.85, 2.3.1.86 | gva:HMPREF0424_1197 | -
3-oxoacyl-[acyl-carrier-protein] synthase III, beta-ketoacyl-ACP synthase III / 3-ketoacyl-acyl carrier protein synthase III (KAS III) | Acetyl-CoA + ACP <=> CoA + Acetyl-ACP | cytosol | 2.3.1.179, 2.3.1.180, 2.3.1.38 | gva:HMPREF0424_1197 | -
3-oxo-hexanoyl-[acyl-carrier protein] synthase | Butyryl-ACP + Malonyl-acyl-carrierprotein- <=> 3-Oxohexanoyl-[acp] + CO2 + ACP | cytosol | 2.3.1.179, 2.3.1.180, 2.3.1.41 | gva:HMPREF0424_1197 | -
3-Hydroxyhexanoyl-[Acyl-Carrier Protein] Reductase | NADP + D-3-Hydroxyhexanoyl-[acp] <=> NADPH + 3-Oxohexanoyl-[acp] | cytosol | 1.1.1.100, 2.3.1.85, 2.3.1.86 | gva:HMPREF0424_1197 | -
3-oxo-octanoyl-[acyl-carrier protein] synthase | H+ + Hexanoyl-ACP + Malonyl-acyl-carrierprotein- <=> CO2 + 3-oxooctanoyl-acp + ACP | cytosol | 2.3.1.179, 2.3.1.180, 2.3.1.41 | gva:HMPREF0424_1197 | -
(3R)-3-Hydroxyoctanoyl-[acyl-carrier-protein]:NADP+ oxidoreductase | (R)-3-Hydroxyoctanoyl-[acyl-carrier protein] + NADP <=> 3-oxooctanoyl-acp + NADPH + H+ | cytosol | 1.1.1.100, 2.3.1.85, 2.3.1.86 | gva:HMPREF0424_1197 | -
3-oxoacyl-[acyl-carrier-protein] reductase | NADPH + H+ + 3-Oxostearoyl-[acp] <=> NADP + 3-Hydroxystearoyl-[acp] | cytosol | 1.1.1.100 | gva:HMPREF0424_1197 | -
3-Hydroxyacyl-Thioester Dehydratase | 3-Hydroxystearoyl-[acp] <=> (2E)-Octadecenoyl-[acp] + H2O | cytosol | 4.2.1.- | gva:HMPREF0424_1197 | -
Trans-Octadec-2-Enoyl-[Acyl-Carrier-Protein] Reductase | Stearoyl-[acyl-carrier protein] + NAD <=> NADH + H+ + (2E)-Octadecenoyl-[acp] | cytosol | 1.3.1.-, 1.3.1.9 | gva:HMPREF0424_1197 | -
Trans Dodec-2-Enoyl-[Acp] Reductase | Dodecanoyl-ACP + NAD <=> (2E)-Dodecenoyl-[acp] + NADH + 2 H+ | cytosol | 1.3.1.9, 2.3.1.86 | gva:HMPREF0424_1197 | -
Fatty-Acid Synthase | D-3-Hydroxydodecanoyl-[acp] <=> H2O + (2E)-Dodecenoyl-[acp] | cytosol | 2.3.1.85, 2.3.1.86, 4.2.1.58 | gva:HMPREF0424_1197 | -
2enoyl-acp reductase (c10:0) | Decanoyl-ACP + NAD <=> (2E)-Decenoyl-[acp] + NADH + 2 H+ | cytosol | 1.3.1.9, 2.3.1.86 | gva:HMPREF0424_1197 | -
Fatty-Acid Synthase | (R)-3-Hydroxydecanoyl-[acyl-carrier protein] <=> H2O + H+ + (2E)-Decenoyl-[acp] | cytosol | 2.3.1.85, 2.3.1.86, 4.2.1.58 | gva:HMPREF0424_1197 | -
Fatty-Acid Synthase | (R)-3-Hydroxyoctanoyl-[acyl-carrier protein] <=> (2E)-Octenoyl-[acp] + H2O | cytosol | 2.3.1.85, 2.3.1.86, 4.2.1.58 | gva:HMPREF0424_1197 | -
Trans Oct-2-Enoyl-[Acp] Reductase | Octanoyl-ACP + NAD <=> NADH + H+ + (2E)-Octenoyl-[acp] | cytosol | 1.3.1.9, 2.3.1.86 | gva:HMPREF0424_1197 | -
Fatty-Acid Synthase | HMA <=> (2E)-Tetradecenoyl-[acp] + H2O | cytosol | 2.3.1.85, 2.3.1.86, 4.2.1.59 | gva:HMPREF0424_1197 | -
C-acyltransferase(decarboxylating, oxoacyl- and enoyl-reducing) | NAD + Myristoyl-ACP <=> NADH + 2 H+ + (2E)-Tetradecenoyl-[acp] | cytosol | 1.3.1.9, 2.3.1.86 | gva:HMPREF0424_1197 | -
2enoyl-acp reductase (c16:0) | NAD + hexadecanoyl-acp <=> (2E)-Hexadecenoyl-[acp] + NADH + H+ | cytosol | 1.3.1.9, 2.3.1.86 | gva:HMPREF0424_1197 | -
Fatty-Acid Synthase | 2 H+ + R-3-hydroxypalmitoyl-acyl-carrierprotein- <=> H2O + (2E)-Hexadecenoyl-[acp] | cytosol | 2.3.1.85, 2.3.1.86, 4.2.1.61 | gva:HMPREF0424_1197 | -
Trans Hex-2-Enoyl-[Acp]-Reductase | Hexanoyl-ACP + NAD <=> (2E)-Hexenoyl-[acp] + NADH + H+ | cytosol | 1.3.1.9, 2.3.1.86 | gva:HMPREF0424_1197 | -
Fatty-Acid Synthase | D-3-Hydroxyhexanoyl-[acp] <=> H2O + (2E)-Hexenoyl-[acp] | cytosol | 2.3.1.85, 2.3.1.86, 4.2.1.58 | gva:HMPREF0424_1197 | -
2enoyl-acp reductase (c4:0) | Butyryl-ACP + NAD <=> But-2-enoyl-[acyl-carrier protein] + NADH + 2 H+ | cytosol | 1.3.1.9, 2.3.1.86 | gva:HMPREF0424_1197 | -
Crotonoyl-[Acyl-Carrier-Protein] Hydratase | (R)-3-Hydroxybutanoyl-[acyl-carrier protein] <=> H2O + But-2-enoyl-[acyl-carrier protein] | cytosol | 4.2.1.58 | gva:HMPREF0424_1197 | -
ACCOACr | ATP + Acetyl-CoA + H2CO3 => ADP + Phosphate + H+ + Malonyl-CoA | cytosol | 6.4.1.2 | gva:HMPREF0424_1199 | -

Genes: gva:HMPREF0424_0949, gva:HMPREF0424_0812, gva:HMPREF0424_0860, gva:HMPREF0424_1197, gva:HMPREF0424_1199

Subsystem: Fatty acid biosynthesis